1723384.0 (lanl/friendlyNets): Reactions with no subsystem (part 2 of 2)
Organism: Fenollaria timonensis
168 reactions and 138 genes.

79. Lysophospholipase L2 (2-acylglycerophosphoglycerol, n-C16:1), EC 3.1.1.5
   2-Acyl-sn-glycero-3-phosphoglycerol hexadec-9-enoyl + H2O ⇌ H+ + Glycerophosphoglycerol + hexadecenoate  (cytosol)
   Genes: WP_058260384.1 or WP_058260014.1

80. fatty-acid--CoA ligase (hexadecenoate), peroxisomal
   ATP + CoA + hexadecenoate → Hexadecenoyl-CoA + PPi + AMP  (cytosol)
   Genes: WP_058259549.1

81. Lysophospholipase L2 (2-acylglycerophosphoethanolamine, n-C16:1), EC 3.1.1.5
   2-Acyl-sn-glycero-3-phosphoethanolamine hexadec-9-enoyl + H2O ⇌ H+ + Glycerophosphoethanolamine + hexadecenoate  (cytosol)
   Genes: WP_058260384.1 or WP_058260014.1

82. Lysophospholipase L1 (2-acylglycerophosphoethanolamine, n-C14:1) (periplasm), EC 3.1.1.5
   1-Acyl-sn-glycero-3-phosphoethanolamine tetradec-7-enoyl + H2O ⇌ H+ + Glycerophosphoethanolamine + tetradecenoate  (cytosol)
   Genes: WP_058260384.1 or WP_058260014.1

83. fatty-acid--CoA ligase (octadecenoate)
   ATP + CoA + octadecenoate → Octadecenoyl-CoA + PPi + AMP  (cytosol)
   Genes: WP_058259549.1

84. 1-tetradecanoyl-sn-glycerol 3-phosphate O-acyltransferase (n-C14:0), EC 2.3.1.51
   Myristoyl-ACP + 1-tetradecanoyl-sn-glycerol 3-phosphate + H+ → ACP + 1,2-ditetradecanoyl-sn-glycerol 3-phosphate  (cytosol)
   Genes: WP_058260350.1

85. CDP-diacylglycerol synthetase (n-C14:0), EC 2.7.7.41
   CTP + 1,2-ditetradecanoyl-sn-glycerol 3-phosphate → PPi + H+ + CDP-1,2-ditetradecanoylglycerol  (cytosol)
   Genes: WP_058260366.1

86. isohexadecanoyl-phosphatidate cytidylyltransferase, EC 2.7.7.41
   1,2-diisohexadecanoyl-sn-glycerol 3-phosphate + CTP → CDP-1,2-diisohexadecanoylglycerol + PPi + H+  (cytosol)
   Genes: WP_058260366.1

87. Methyltransferase, EC 2.1.1.-
   Tetrahydropteroyltri-L-glutamate + S-Adenosyl-L-methionine → 5-Methyltetrahydropteroyltri-L-glutamate + S-Adenosyl-homocysteine + H+  (cytosol)
   Genes: WP_058259519.1

88. CDP-diacylglycerol synthetase (n-C14:1), EC 2.7.7.41
   1,2-ditetradec-7-enoyl-sn-glycerol 3-phosphate + CTP → CDP-1,2-ditetradec-7-enoylglycerol + PPi + H+  (cytosol)
   Genes: WP_058260366.1

89. NAD kinase (dTTP), EC 2.7.1.23
   TTP + NAD → NADP + dTDP + H+  (cytosol)
   Genes: WP_058260080.1

90. palmitoyl-lipoteichoic acid synthesis (n=24), linked, N-acetylglucosamine substituted, EC 2.7.8.-
   24 UDP-N-acetylglucosamine + Palmitoyllipoteichoic acid (n=24), linked, unsubstituted ⇌ Palmitoyllipoteichoic acid (n=24), linked, N-acetyl-D-glucosamine + 24 UDP  (cytosol)
   Genes: WP_058259357.1

91. methionyl aminopeptidase
   gly-pro-L + H2O → L-Proline + Glycine  (cytosol)
   Genes: WP_058259663.1 or WP_058259662.1 or WP_058260627.1 or WP_058260169.1 or WP_058259663.1 or WP_058259662.1

92. FACOAL150(anteiso), EC 6.2.1.3
   fa4 + ATP + CoA → fa4coa + PPi + AMP  (cytosol)
   Genes: WP_058259549.1

93. isotetradecanoyl-phosphatidate cytidylyltransferase, EC 2.7.7.41
   1,2-diisotetradecanoyl-sn-glycerol 3-phosphate + CTP → CDP-1,2-diisotetradecanoylglycerol + PPi + H+  (cytosol)
   Genes: WP_058260366.1

94. pyruvate ferredoxin oxidoreductase, EC 1.2.7.1
   Reducedferredoxin + CO2 + Acetyl-CoA + H+ ⇌ Oxidizedferredoxin + CoA + Pyruvate  (cytosol)
   Genes: WP_058260106.1

95. UTP:pyruvate 2-O-phosphotransferase, EC 2.7.1.40
   UTP + Pyruvate → UDP + Phosphoenolpyruvate + H+  (cytosol)
   Genes: WP_058260257.1

96. CTP:pyruvate 2-O-phosphotransferase, EC 2.7.1.40
   Pyruvate + CTP → Phosphoenolpyruvate + H+ + CDP  (cytosol)
   Genes: WP_058260257.1

97. anteisopentadecanoyl-lipoteichoic acid synthesis (n=24), linked, N-acetylglucosamine substituted, EC 2.7.8.-
   Anteisopentadecanoyllipoteichoic acid (n=24), linked, unsubstituted + 24 UDP-N-acetylglucosamine ⇌ Anteisopentadecanoyllipoteichoic acid (n=24), linked, N-acetyl-D-glucosamine + 24 UDP  (cytosol)
   Genes: WP_058259357.1

98. guanylate kinase (GMP:dATP)
   dATP + H+ + GMP ⇌ dADP + GDP  (cytosol)
   Genes: WP_058260564.1

99. RNA transcription
   → RNA transcription  (cytosol)
   Genes: (WP_082244037.1 or WP_082244036.1) and WP_058260539.1 and WP_058260699.1 and WP_058259592.1 and WP_058260655.1 and WP_058259867.1 and (WP_082244037.1 or WP_082244036.1) and WP_082244102.1 and WP_058259593.1

100. murein D,D-carboxypeptidase (murein5p4p) (periplasm), EC 3.4.16.4
   two linked disacharide pentapeptide and tetrapeptide murein units (uncrosslinked, middle of chain) + H2O ⇌ D-Alanine + two linked disacharide tetrapeptide murein units (uncrosslinked, middle of chain)  (cytosol)
   Genes: WP_058260004.1

101. UDP-N-acetylmuramoyl-L-alanyl-D-gamma-glutamyl-meso-2,6-diaminopimelate-D-alanine L,D-carboxypeptidase
   UDP-N-acetylmuramoyl-L-alanyl-D-gamma-glutamyl-meso-2,6-diaminopimelate-D-alanine + H2O ⇌ UDP-N-acetylmuramoyl-L-alanyl-D-gamma-glutamyl-meso-2-6-diaminopimelate + D-Alanine  (cytosol)
   Genes: WP_058259744.1

102. murein D,D-carboxypeptidase (murein5px4p) (periplasm), EC 3.4.16.4
   two disacharide linked murein units, pentapeptide crosslinked tetrapeptide (A2pm->D-ala) (middle of chain) + H2O ⇌ D-Alanine + two disacharide linked murein units, tetrapeptide corsslinked tetrapeptide (A2pm->D-ala) (middle of chain)  (cytosol)
   Genes: WP_058260004.1

103. D-alanine-poly(phosphoribitol) ligase, EC 6.1.1.13
   45 ATP + 45 D-Alanine + Prenol-45n teichoic acid → Prenol-45n teichoic acid-alanine substituted + 45 PPi + 45 AMP + 90 H+  (cytosol)

104. stearoyl-lipoteichoic acid synthesis (n=24), unlinked, D-alanine substituted
   24 ATP + 24 D-Alanine + Stearoyllipoteichoic acid (n=24), linked, unsubstituted → 24 PPi + 24 AMP + 48 H+ + Stearoyllipoteichoic acid (n=24), linked, D-alanine substituted  (cytosol)

105. murein D,D-endopeptidase (murein4px4p) (periplasm)
   two disacharide linked murein units, tetrapeptide corsslinked tetrapeptide (A2pm->D-ala) (middle of chain) + H2O ⇌ two linked disacharide tetrapeptide murein units (uncrosslinked, middle of chain)  (cytosol)
   Genes: WP_058260004.1

106. glycogen synthase (ADPGlc), EC 2.4.1.21
   ADPglucose + glycogen(n-1) ⇌ Glycogen + ADP  (cytosol)
   Genes: WP_058259883.1

107. Lysophospholipase L1 (2-acylglycerophosphotidate, n-C14:1) (periplasm), EC 3.1.1.5
   1-tetradec-7-enoyl-sn-glycerol 3-phosphate + H2O → tetradecenoate + 2 H+ + Glycerol-3-phosphate  (cytosol)
   Genes: WP_058260384.1 or WP_058260014.1

108. CDP-diacylglycerol synthetase (n-C12:0), EC 2.7.7.41
   1,2-didodecanoyl-sn-glycerol 3-phosphate + CTP → CDP-1,2-didodecanoylglycerol + PPi + H+  (cytosol)
   Genes: WP_058260366.1

109. aminopeptidase, EC 3.4.13.18
   Ala-Leu + H2O → L-Leucine + L-Alanine  (cytosol)
   Genes: WP_058259663.1 or WP_058259662.1 or WP_058260627.1 or WP_058260169.1 or WP_058259663.1 or WP_058259662.1

110. myristoyl-lipoteichoic acid synthesis (n=24), linked, glucose substituted, EC 2.4.1.52
   Myristoyllipoteichoic acid (n=24), linked, unsubstituted + 24 UDP-glucose ⇌ Myristoyllipoteichoic acid (n=24), linked, glucose substituted + 24 UDP  (cytosol)
   Genes: WP_196792488.1

111. FACOAL170(anteiso), EC 6.2.1.3
   fa12 + ATP + CoA → fa12coa + PPi + AMP  (cytosol)
   Genes: WP_058259549.1

112. Protein biosynthesis
   → Protein biosynthesis  (cytosol)
   Genes: (WP_058260506.1 and WP_058260110.1 and WP_058259892.1 and WP_058260462.1 and WP_058259838.1 and WP_058260679.1 and WP_058260022.1 and WP_058259847.1 and WP_019214708.1 and WP_019214303.1 and WP_058259859.1 and WP_058260371.1 and WP_058260186.1 and WP_058259856.1 and WP_058259285.1 and WP_058260591.1 and WP_058259865.1 and WP_058260262.1 and WP_058260579.1 and WP_058259851.1 and WP_019214681.1 and WP_019214968.1 and WP_058259848.1 and WP_019214284.1 and WP_058260163.1 and WP_058260261.1 and WP_058259844.1 and WP_058260510.1 and WP_058260388.1 and WP_058259276.1 and WP_058259853.1 and WP_058260164.1 and WP_058259632.1 and WP_058259321.1 and WP_058260485.1 and WP_058259846.1 and WP_058259855.1 and WP_058260427.1 and WP_058259861.1 and WP_058260531.1 and WP_058259845.1 and WP_058260623.1 and WP_019213927.1 and WP_058260514.1 and WP_058259850.1 and WP_058260559.1 and WP_058260233.1 and WP_019214294.1 and WP_026880687.1 and WP_058260021.1 and WP_058259858.1 and WP_058260463.1 and WP_058260624.1 and WP_058259857.1 and WP_019214309.1 and WP_058259474.1 and WP_058259280.1 and WP_058260219.1 and WP_058259860.1 and WP_058259868.1 and WP_058260271.1 and WP_058259495.1 and WP_019213484.1 and WP_019214672.1 and WP_058259475.1 and WP_058259281.1 and WP_058259866.1 and WP_058259849.1 and WP_058259316.1 and WP_058259852.1 and WP_058260524.1 and WP_058259854.1) or WP_058260682.1 or WP_058260286.1 or WP_058260640.1 or WP_019213924.1

113. polyphosphate kinase, EC 2.7.4.1
   ATP + Phosphate ⇌ ADP + PPi  (cytosol)
   Genes: WP_058259364.1

114. CDP-diacylglycerol synthetase (n-C16:1), EC 2.7.7.41
   1,2-dihexadec-9-enoyl-sn-glycerol 3-phosphate + CTP → CDP-1,2-dihexadec-9-enoylglycerol + PPi + H+  (cytosol)
   Genes: WP_058260366.1

115. anteisopentadecanoyl-phosphatidate cytidylyltransferase, EC 2.7.7.41
   1,2-dianteisopentadecanoyl-sn-glycerol 3-phosphate + CTP → PPi + H+ + CDP-1,2-dianteisopentadecanoylglycerol  (cytosol)
   Genes: WP_058260366.1

116. N-Acetyl-D-glucosamine(anhydrous)N-Acetylmuramyl-tripeptide amidase
   N-Acetyl-D-glucosamine(anhydrous)N-Acetylmuramyl-tripeptide + H2O ⇌ L-alanine-D-glutamate-meso-2,6-diaminoheptanedioate + N-Acetyl-D-glucosamine(anhydrous)N-Acetylmuramic acid  (cytosol)
   Genes: WP_058260168.1

117. anhydrous-N-Acetylmuramyl-tripeptide amidase
   1,6-anhydrous-N-Acetylmuramyl-tripeptide + H2O ⇌ 1,6-anhydrous-N-Acetylmuramate + L-alanine-D-glutamate-meso-2,6-diaminoheptanedioate  (cytosol)
   Genes: WP_058260168.1

118. anhydrous-N-Acetylmuramyl-tetrapeptide amidase
   1,6-anhydrous-N-Acetylmuramyl-tetrapeptide + H2O ⇌ L-alanine-D-glutamate-meso-2,6-diaminoheptanedioate-D-alanine + 1,6-anhydrous-N-Acetylmuramate  (cytosol)
   Genes: WP_058260168.1

119. N-Acetyl-D-glucosamine(anhydrous)N-Acetylmuramyl-tetrapeptide amidase
   N-Acetyl-D-glucosamine(anhydrous)N-Acetylmuramyl-tetrapeptide + H2O ⇌ L-alanine-D-glutamate-meso-2,6-diaminoheptanedioate-D-alanine + N-Acetyl-D-glucosamine(anhydrous)N-Acetylmuramic acid  (cytosol)
   Genes: WP_058260168.1

120. Lysophospholipase L2 (2-acylglycerophosphoglycerol, n-C14:1), EC 3.1.1.5
   2-Acyl-sn-glycero-3-phosphoglycerol tetradec-7-enoyl + H2O → H+ + Glycerophosphoglycerol + tetradecenoate  (cytosol)
   Genes: WP_058260384.1 or WP_058260014.1

121. NADH:hydrogen-peroxide oxidoreductase, EC 1.11.1.1
   H2O2 + NADH + H+ → 2 H2O + NAD  (cytosol)
   Genes: WP_058259922.1

122. 1-octadec-7-enoyl-sn-glycerol 3-phosphate O-acyltransferase (n-C18:1), EC 2.3.1.51
   Octadecenoyl-ACP + H+ + 1-octadec-11-enoyl-sn-glycerol 3-phosphate → 1,2-dioctadec-11-enoyl-sn-glycerol 3-phosphate + ACP  (cytosol)
   Genes: WP_058260350.1

123. CDP-diacylglycerol synthetase (n-C18:1), EC 2.7.7.41
   CTP + 1,2-dioctadec-11-enoyl-sn-glycerol 3-phosphate → PPi + H+ + CDP-1,2-dioctadec-11-enoylglycerol  (cytosol)
   Genes: WP_058260366.1

124. anteisoheptadecanoyl-phosphatidate cytidylyltransferase, EC 2.7.7.41
   1,2-dianteisoheptadecanoyl-sn-glycerol 3-phosphate + CTP → CDP-1,2-dianteisoheptadecanoylglycerol + PPi + H+  (cytosol)
   Genes: WP_058260366.1

125. citrate oxaloacetate-lyase (forming acetate from the pro-S carboxymethyl group of citrate), EC 4.1.3.6
   Citrate ⇌ Acetate + Oxaloacetate  (cytosol)
   Genes: WP_058260374.1 or WP_058260375.1

126. isopentadecanoyl-lipoteichoic acid synthesis (n=24), linked, N-acetylglucosamine substituted, EC 2.7.8.-
   Isopentadecanoyllipoteichoic acid (n=24), linked, unsubstituted + 24 UDP-N-acetylglucosamine ⇌ Isopentadecanoyllipoteichoic acid (n=24), linked, N-acetyl-D-glucosamine + 24 UDP  (cytosol)
   Genes: WP_058259357.1

127. Lysophospholipase L2 (2-acylglycerophosphoethanolamine, n-C14:1), EC 3.1.1.5
   2-Acyl-sn-glycero-3-phosphoethanolamine tetradec-7-enoyl + H2O → H+ + Glycerophosphoethanolamine + tetradecenoate  (cytosol)
   Genes: WP_058260384.1 or WP_058260014.1

128. FACOAL140(ISO), EC 6.2.1.3
   fa1 + ATP + CoA → fa1coa + PPi + AMP  (cytosol)
   Genes: WP_058259549.1

129. isotetradecanoyl-lipoteichoic acid synthesis (n=24), linked, glucose substituted, EC 2.4.1.52
   Isotetradecanoyllipoteichoic acid (n=24), linked, unsubstituted + 24 UDP-glucose ⇌ Isotetradecanoyllipoteichoic acid (n=24), linked, glucose substituted + 24 UDP  (cytosol)
   Genes: WP_196792488.1

130. CDP-diacylglycerol synthetase (n-C16:0), EC 2.7.7.41
   1,2-dihexadecanoyl-sn-glycerol 3-phosphate + CTP → PPi + H+ + CDP-1,2-dihexadecanoylglycerol  (cytosol)
   Genes: WP_058260366.1

131. Glycerone phosphate phosphohydrolase (alkaline optimum), EC 3.1.3.1, 3.1.3.2
   H2O + Glycerone-phosphate → Phosphate + Glycerone  (cytosol)
   Genes: WP_058260389.1

132. FACOAL170(ISO), EC 6.2.1.3
   fa11 + ATP + CoA → fa11coa + PPi + AMP  (cytosol)
   Genes: WP_058259549.1

133. Lysophospholipase L1 (2-acylglycerophosphoethanolamine, n-C18:0) (periplasm), EC 3.1.1.5
   H2O + H+ + L-2-Lysophosphatidylethanolamine → Glycerophosphoethanolamine + ocdca  (cytosol)
   Genes: WP_058260384.1 or WP_058260014.1

134. D-glucose-6-phosphate aldose-ketose-isomerase, EC 5.3.1.9
   D-glucose-6-phosphate ⇌ D-fructose-6-phosphate  (cytosol)
   Genes: WP_058259580.1

135. isohexadecanoyl-lipoteichoic acid synthesis (n=24), linked, glucose substituted, EC 2.4.1.52
   Isohexadecanoyllipoteichoic acid (n=24), linked, unsubstituted + 24 UDP-glucose ⇌ Isohexadecanoyllipoteichoic acid (n=24), linked, glucose substituted + 24 UDP  (cytosol)
   Genes: WP_196792488.1

136. FACOAL150(ISO), EC 6.2.1.3
   fa3 + ATP + CoA → fa3coa + PPi + AMP  (cytosol)
   Genes: WP_058259549.1

137. isopentadecanoyl-phosphatidate cytidylyltransferase, EC 2.7.7.41
   1,2-diisopentadecanoyl-sn-glycerol 3-phosphate + CTP → PPi + H+ + CDP-1,2-diisopentadecanoylglycerol  (cytosol)
   Genes: WP_058260366.1

138. Dihydrolipoamide:NAD+ oxidoreductase, EC 1.8.1.4
   Dihydrolipoamide + NAD ⇌ Lipoamide + NADH + H+  (cytosol)
   Genes: WP_058260546.1

139. isohexadecanoyl-lipoteichoic acid synthesis (n=24), linked, N-acetylglucosamine substituted, EC 2.7.8.-
   24 UDP-N-acetylglucosamine + Isohexadecanoyllipoteichoic acid (n=24), linked, unsubstituted ⇌ Isohexadecanoyllipoteichoic acid (n=24), linked, N-acetyl-D-glucosamine + 24 UDP  (cytosol)
   Genes: WP_058259357.1

140. Lysophospholipase L2 (2-acylglycerophosphotidate, n-C14:1), EC 3.1.1.5
   2-tetradec-7-enoyl-sn-glycerol 3-phosphate + H2O → 2 H+ + Glycerol-3-phosphate + tetradecenoate  (cytosol)
   Genes: WP_058260384.1 or WP_058260014.1

141. murein D,D-endopeptidase (murein4px4px4p) (periplasm)
   three disacharide linked murein units (tetrapeptide crosslinked tetrapeptide (A2pm->D-ala) & tetrapeptide corsslinked tetrapeptide (A2pm->D-ala)) (middle of chain) + H2O ⇌ three disacharide linked murein units (tetrapeptide crosslinked tetrapeptide (A2pm->D-ala), one uncrosslinked tetrapaptide) (middle of chain)  (cytosol)
   Genes: WP_058260004.1

142. myristoyl-lipoteichoic acid synthesis (n=24), linked, N-acetylglucosamine substituted, EC 2.7.8.-
   24 UDP-N-acetylglucosamine + Myristoyllipoteichoic acid (n=24), linked, unsubstituted ⇌ Myristoyllipoteichoic acid (n=24), linked, N-acetyl-D-glucosamine + 24 UDP  (cytosol)
   Genes: WP_058259357.1

143. Cystathionine L-homocysteine-lyase (deaminating), EC 4.4.1.8
   Cystathionine + H2O → NH3 + Pyruvate + Homocysteine  (cytosol)
   Genes: WP_058260269.1

144. isoheptadecanoyl-phosphatidate cytidylyltransferase, EC 2.7.7.41
   1,2-diisoheptadecanoyl-sn-glycerol 3-phosphate + CTP → PPi + H+ + CDP-1,2-diisoheptadecanoylglycerol  (cytosol)
   Genes: WP_058260366.1

145. isotetradecanoyl-lipoteichoic acid synthesis (n=24), linked, N-acetylglucosamine substituted, EC 2.7.8.-
   24 UDP-N-acetylglucosamine + Isotetradecanoyllipoteichoic acid (n=24), linked, unsubstituted ⇌ Isotetradecanoyllipoteichoic acid (n=24), linked, N-acetyl-D-glucosamine + 24 UDP  (cytosol)
   Genes: WP_058259357.1

146. polyphosphate kinase, EC 2.7.4.1
   ATP + PPi + H+ ⇌ ADP + Triphosphate  (cytosol)
   Genes: WP_058259364.1

147. adenylate kinase (Inorganic triphosphate)
   Triphosphate + AMP ⇌ ADP + PPi  (cytosol)
   Genes: WP_058259863.1

148. rxn04132
   5-Hydroxyisourate + H2O → CO2 + H+ + (R)-Allantoin  (cytosol)

149. rxn04133
   H2O + 5-Hydroxyisourate → Allantoin + CO2 + H+  (cytosol)

150. RXN-13329
   Glyoxalate + NH3 → Iminoglycine + H2O  (cytosol)

151. rxn12008, EC 2.5.1.-
   all-trans-Heptaprenyl diphosphate + Isopentenyldiphosphate → Farnesylfarnesylgeraniol + PPi + H+  (cytosol)

152. O-Succinylbenzoyl-CoA 1,4-dihydroxy-2-naphthoate-lyase, EC 4.1.3.36
   Succinylbenzoyl-CoA → CoA + 1-4-Dihydroxy-2-naphthoate  (cytosol)

153. TECA4S
   30 UDP-N-acetyl-D-galactosamine + H2O + 30 UDP-glucose → 30 UDP + 30 H+ + 30 UMP + tcam  (cytosol)

154. stearoyl-UDP-glucosyltransferase (monoglucosyl)
   1,2-Diacyl-sn-glycerol dioctadecanoyl + UDP-glucose → Monoglucosyl-1,2 distearoylglycerol + UDP  (cytosol)

155. stearoyl-UDP-glucosyltransferase (diglucosyl)
   UDP-glucose + Monoglucosyl-1,2 distearoylglycerol → UDP + Diglucosyl-1,2 distearoylglycerol  (cytosol)

156. stearoyl-lipoteichoic acid synthesis (n=24), linked, unsubstituted, EC 2.7.8.12
   24 CDPglycerol + Diglucosyl-1,2 distearoylglycerol → 24 CMP + 24 H+ + Stearoyllipoteichoic acid (n=24), linked, unsubstituted  (cytosol)

157. stearoyl-lipoteichoic acid synthesis (n=24), linked, N-acetylglucosamine substituted, EC 2.7.8.-
   Stearoyllipoteichoic acid (n=24), linked, unsubstituted + 24 UDP-N-acetylglucosamine ⇌ Stearoyllipoteichoic acid (n=24), linked, N-acetyl-D-glucosamine + 24 UDP  (cytosol)
   Genes: WP_058259357.1

158. stearoyl-lipoteichoic acid synthesis (n=24), linked, glucose substituted, EC 2.4.1.52
   24 UDP-glucose + Stearoyllipoteichoic acid (n=24), linked, unsubstituted ⇌ Stearoyllipoteichoic acid (n=24), linked, glucose substituted + 24 UDP  (cytosol)
   Genes: WP_196792488.1

159. fumarate reductase, EC 1.3.99.1
   Fumarate + 2-Demethylmenaquinol 8 → Succinate + 2-Demethylmenaquinone 8  (cytosol)

160. diacylglycerol kinase (n-C18:0), EC 2.7.1.107
   ATP + 1,2-Diacyl-sn-glycerol dioctadecanoyl → ADP + 1,2-dioctadecanoyl-sn-glycerol 3-phosphate  (cytosol)

161. CDP-diacylglycerol synthetase (n-C18:0), EC 2.7.7.41
   1,2-dioctadecanoyl-sn-glycerol 3-phosphate + CTP → CDP-1,2-dioctadecanoylglycerol + PPi + H+  (cytosol)
   Genes: WP_058260366.1

162. Phosphatidylserine syntase (n-C18:0), EC 2.7.8.8
   L-Serine + CDP-1,2-dioctadecanoylglycerol → CMP + 2 H+ + phosphatidylserine dioctadecanoyl  (cytosol)

163. Phosphatidylserine decarboxylase (n-C18:0), EC 4.1.1.65
   phosphatidylserine dioctadecanoyl + 2 H+ → CO2 + phosphatidylethanolamine dioctadecanoyl  (cytosol)

164. Adenosine 3',5'-bisphosphate 3'-phosphohydrolase, EC 3.1.3.7
   H2O + Adenosine 3-5-bisphosphate → Phosphate + AMP  (cytosol)

165. CDP-glycerol:poly(glycerophosphate) glycerophosphotransferase, EC 2.7.8.12
   45 CDPglycerol + N-Acetyl-beta-D-mannosaminyl-1,4-N-acetyl-D- glucosaminyldiphosphoundecaprenol → 45 CMP + 45 H+ + Prenol-45n teichoic acid  (cytosol)

166. Poly(glycerol-phosphate) alpha-glucosyltransferase, EC 2.4.1.52
   Prenol-45n teichoic acid + 45 UDP-glucose ⇌ Prenol-45n teichoic acid-glucose substituted + 45 UDP  (cytosol)
   Genes: WP_196792488.1

167. CYSTATHIONASE-RXN
   H2O + (2R)-2-azaniumyl-4-{[(2R)-2-azaniumyl-2-carboxylatoethyl]sulfanyl}butanoate → L-Cysteine + L-Homoserine  (cytosol)

168. RXN-7678
   NADP + Chlorophyll b → NADPH + O2 + 7(1)-Hydroxychlorophyll a  (cytosol)